Nitrogen metabolism in Microcystis aeruginosa PCC 9717
Subsystem of Microcystis_aeruginosa_PCC_9717_net_KBase_model (jackmeersman/ComputationalBiologyResearch), a genome-scale metabolic model of Microcystis aeruginosa PCC 9717. It holds 6 reactions and 8 genes.
The model file names no subsystems; reactions are grouped by the subsystem or pathway that their identifiers have in BiGG, VMH, KEGG or MetaCyc, so a group may be only a fragment of its pathway.

1. carbonate hydro lyase carbon dioxide forming (rxn00102_c0), EC 4.2.1.1
   H+ + H2CO3 ⇌ H2O + CO2  (cytosol_0)
   Genes: kb|g.24957.CDS.871 or kb|g.24957.CDS.3336 or kb|g.24957.CDS.3698 or kb|g.24957.CDS.2498

2. ammonia NAD oxidoreductase (rxn00109_c0), EC 1.7.1.10, 1.7.99.1
   H2O + NAD + NH3 ⇌ NADH + 2 H+ + Hydroxylamine  (cytosol_0)
   Genes: kb|g.24957.CDS.2186

3. Ammonia:ferredoxin oxidoreductase (rxn05893_c0), EC 1.7.7.1
   2 H2O + NH3 + 6 Oxidizedferredoxin ⇌ 8 H+ + Nitrite + 6 Reducedferredoxin  (cytosol_0)
   Genes: kb|g.24957.CDS.2326

4. ammonium-hydroxide:NADP+ oxidoreductase (rxn00568_c0), EC 1.6.6.-, 1.7.1.15, 1.7.1.4
   3 NADH + 5 H+ + Nitrite → 2 H2O + 3 NAD + NH3  (cytosol_0)
   Genes: kb|g.24957.CDS.3844

5. Cyanate C-N-lyase (rxn02529_c0), EC 4.2.1.104
   H+ + H2CO3 + Cyanate ⇌ CO2 + Carbamate  (cytosol_0)
   Genes: kb|g.24957.CDS.2832

6. carbamate hydro-lyase (rxn05064_c0), EC 3.5.1.110, 4.2.1.104
   2 H+ + Carbamate ⇌ CO2 + NH3  (cytosol_0)
   Genes: kb|g.24957.CDS.2832